One subsystem of Listeria monocytogenes ATCC 19117 (complicatedZ/CGP), a genome-scale metabolic model of Listeria monocytogenes ATCC 19117: 9 reactions and 12 genes.

reaction | equation | compartment | EC | gene rule | PMID
Erythrose 4-phosphate dehydrogenase | D-Erythrose 4-phosphate + Water + Nicotinamide adenine dinucleotide ⇌ 4-Phospho-D-erythronate + 2 proton + Nicotinamide adenine dinucleotide - reduced | cytosol | 1.2.1.72 | 882095.3.2473.peg | -
Erythronate 4-phosphate (4per) dehydrogenase | 4-Phospho-D-erythronate + Nicotinamide adenine dinucleotide ⇌ proton + Nicotinamide adenine dinucleotide - reduced + 2-Oxo-3-hydroxy-4-phosphobutanoate | cytosol | 1.1.1.290 | 882095.3.1706_4.peg or 882095.3.2840_4.peg | -
O-Phospho-4-hydroxy-L-threonine:2-oxoglutarate aminotransferase | L-glutamate + 2-Oxo-3-hydroxy-4-phosphobutanoate ⇌ 2-Oxoglutarate + O-Phospho-4-hydroxy-L-threonine | cytosol | 2.6.1.52 | 882095.3.2841.peg | -
4-Hydroxy-L-threonine synthase | Water + O-Phospho-4-hydroxy-L-threonine → 4-Hydroxy-L-threonine + hydrogenphosphate | cytosol | 4.2.3.1 | WP_003726354.1 or ATE45_RS00855 | -
Pyridoxamine Kinase | ATP + Pyridoxamine → ADP + proton + Pyridoxamine 5-phosphate | cytosol | 2.7.1.35 | WP_003726353.1 or ATE45_RS00850 | -
Pyridoxal Dehydrogenase | Water + O2 + Pyridoxal → 4-pyridoxate + Hydrogen peroxide | cytosol | 1.2.3.8 | WP_003734728.1 | -
Pyridoxal Kinase | ATP + Pyridoxal → ADP + proton + Pyridoxal 5-phosphate | cytosol | 2.7.1.35 | 882095.3.704_12.peg | -
Pyridoxal 5-phosphate synthase | Glyceraldehyde 3-phosphate + L-glutamine + D-ribulose 5-phosphate(2-) ⇌ L-glutamate + 3 Water + proton + hydrogenphosphate + Pyridoxal 5-phosphate | cytosol | 4.3.3.6 | 882095.3.2126_14.peg or 882095.3.2127_13.peg | -
Pyridoxine Kinase | ATP + Pyridoxine → ADP + proton + Pyridoxine 5-phosphate | cytosol | 2.7.1.35 | WP_003726353.1 or ATE45_RS00850 | -

Subsystem: Vitamin B6 metabolism